Cardiolipin Biosynthesis CL(i-15:0/16:0/16:0/25:0) (PW237645)

Organism: Homo sapiens
Category: Metabolic

Summary
Cardiolipin (CL) is an important component of the inner mitochondrial membrane where it constitutes about 20% of the total lipid composition. It is essential for the optimal function of numerous enzymes that are involved in mitochondrial energy metabolism (Wikipedia). Cardiolipin biosynthesis occurs mainly in the mitochondria, but there also exists an alternative synthesis route for CDP-diacylglycerol that takes place in the endoplasmic reticulum. This second route may supplement this pathway. All membrane-localized enzymes are coloured dark green in the image. First, dihydroxyacetone phosphate (or glycerone phosphate) from glycolysis is used by the cytosolic enzyme glycerol-3-phosphate dehydrogenase [NAD(+)] to synthesize sn-glycerol 3-phosphate. Second, the mitochondrial outer membrane enzyme glycerol-3-phosphate acyltransferase esterifies an acyl-group to the sn-1 position of sn-glycerol 3-phosphate to form 1-acyl-sn-glycerol 3-phosphate (lysophosphatidic acid or LPA). Third, the enzyme 1-acyl-sn-glycerol-3-phosphate acyltransferase converts LPA into phosphatidic acid (PA or 1,2-diacyl-sn-glycerol 3-phosphate) by esterifying an acyl-group to the sn-2 position of the glycerol backbone. PA is then transferred to the inner mitochondrial membrane to continue cardiolipin synthesis. Fourth, magnesium-dependent phosphatidate cytidylyltransferase catalyzes the conversion of PA into CDP-diacylglycerol. Fifth, CDP-diacylglycerol--glycerol-3-phosphate 3-phosphatidyltransferase synthesizes phosphatidylglycerophosphate (PGP). Sixth, phosphatidylglycerophosphatase and protein-tyrosine phosphatase dephosphorylates PGP to form phosphatidylglycerol (PG). Last, cardiolipin synthase catalyzes the synthesis of cardiolipin by transferring a phosphatidyl group from a second CDP-diacylglycerol to PG. It requires a divalent metal cation cofactor.

Reactions among these elements
1. Dihydroxyacetone phosphate + NADH => Glycerol 3-phosphate + NAD; catalysed by Glycerol-3-phosphate dehydrogenase [NAD(+)], cytoplasmic (GPD1)
2. Isopentadecanoyl-CoA + Glycerol 3-phosphate => Coenzyme A + LysoPA(i-15:0/0:0); catalysed by Glycerol-3-phosphate acyltransferase

Proteins
Glycerol-3-phosphate dehydrogenase [NAD(+)], cytoplasmic (GPD1, P21695); 1-Acyl-sn-glycerol-3-phosphate acyltransferase epsilon (AGPAT5, Q9NUQ2); Phosphatidate cytidylyltransferase 2 (CDS2, O95674); CDP-diacylglycerol--glycerol-3-phosphate 3-phosphatidyltransferase, mitochondrial (PGS1, Q32NB8); Phosphatidylglycerophosphatase and protein-tyrosine phosphatase 1 (PTPMT1, Q8WUK0); Cardiolipin synthase (CRLS1, Q9UJA2); Glycerol-3-phosphate acyltransferase

Genes in the diagram
GPAM

Metabolites
CDP-DG(16:0/25:0); Coenzyme A; Cytidine monophosphate; Cytidine triphosphate; Dihydroxyacetone phosphate; Glycerol 3-phosphate; Hydrogen Ion; Isopentadecanoyl-CoA; LysoPA(i-15:0/0:0); NAD; NADH; PA(i-15:0/16:0); PG(16:0/16:0); Phosphate; Pyrophosphate; Water

References
PMID 16678169, PMID 21173190, PMID 22409430, PMID 16460752